One subsystem of AGORA2 Bifidobacterium breve UCC2003 NCIMB8807, a genome-scale metabolic model of Bifidobacterium breve UCC2003 NCIMB8807, version 2.01: 8 reactions and 5 genes.

1. acyl-carrier protein synthase, EC 2.7.8.7
   apoprotein + Coenzyme A -> acyl carrier protein + proton + adenosine 3,5-bismonophosphate(4-)  (cytosol)
   MetaNetX MNXR81542

2. 2 dehydropantoate 2 reductase, EC 1.1.1.169
   2-Dehydropantoate + proton + Nicotinamide adenine dinucleotide phosphate - reduced <-> Nicotinamide adenine dinucleotide phosphate + (R)-Pantoate  (cytosol)
   Genes: 326426.7.peg.115 or 326426.7.peg.121
   MetaNetX MNXR1788

3. Pantothenate Kinase, EC 2.7.1.33
   ATP + (R)-Pantothenate -> D-4-Phosphopantothenate + ADP + proton  (cytosol)
   Genes: 326426.4.577_9.peg
   Rhea 16376; KEGG R03018; MetaNetX MNXR103050

4. Phosphopantothenate-Cysteine Ligase, EC 6.3.2.-, 6.3.2.5
   D-4-Phosphopantothenate + ATP + L-cysteine -> N-((R)-4-Phosphopantothenoyl)-L-cysteine + AMP + proton + Diphosphate  (cytosol)
   Rhea 25159; KEGG R04230; MetaNetX MNXR103120

5. Phosphopantothenoylcysteine Decarboxylase, EC 4.1.1.36
   N-((R)-4-Phosphopantothenoyl)-L-cysteine + proton -> Carbon dioxide + Pantetheine 4-phosphate  (cytosol)
   Rhea 16796; KEGG R03269; MetaNetX MNXR103098

6. Phosphopantetheine Adenylyltransferase (Ec 2.7.7.3)
   ATP + proton + Pantetheine 4-phosphate -> Dephospho-CoA + Diphosphate  (cytosol)
   Genes: 326426.4.437_15.peg
   MetaNetX MNXR4514

7. Dephospho Coenzyme A Kinase, EC 2.7.1.24
   ATP + Dephospho-CoA -> ADP + Coenzyme A + proton  (cytosol)
   Genes: 326426.4.818_12.peg
   Rhea 18248; KEGG R00130; MetaNetX MNXR97762

8. ATP:Pantothenate 4-Phosphotransferase, EC 2.7.1.33
   ATP + pantetheine <-> ADP + proton + Pantetheine 4-phosphate  (cytosol)
   Genes: 326426.4.577_9.peg
   MetaNetX MNXR5843

Genes: 326426.4.818_12.peg, 326426.7.peg.115, 326426.7.peg.121, 326426.4.577_9.peg, 326426.4.437_15.peg

Subsystem: CoA synthesis